De Novo Triacylglycerol Biosynthesis TG(a-25:0/i-20:0/i-24:0) (SMP0103625, PW104665)

Organism: Mus musculus
Category: Metabolic

Summary:
A triglyceride (TG, triacylglycerol, TAG, or triacylglyceride) is an ester derived from glycerol and three fatty acids. Triglycerides are the main constituents of body fat in humans and other animals, as well as vegetable fat. They are also present in the blood to enable the bidirectional transference of adipose fat and blood glucose from the liver, and are a major component of human skin oils (Wikipedia). De novo biosynthesis of triglycerides is also known as the phosphatidic acid pathway, and it is mainly associated with the liver and adipose tissue. All membrane-localized enzymes are coloured dark green in the image. First, dihydroxyacetone phosphate (or glycerone phosphate) from glycolysis is used by the cytosolic enzyme glycerol-3-phosphate dehydrogenase [NAD(+)] to synthesize sn-glycerol 3-phosphate. Second, the mitochondrial outer membrane enzyme glycerol-3-phosphate acyltransferase esterifies an acyl-group to the sn-1 position of sn-glycerol 3-phosphate to form 1-acyl-sn-glycerol 3-phosphate (lysophosphatidic acid or LPA). The next three steps are localized to the endoplasmic reticulum membrane. The enzyme 1-acyl-sn-glycerol-3-phosphate acyltransferase converts LPA into phosphatidic acid (1,2-diacyl-sn-glycerol 3-phosphate) by esterifying an acyl-group to the sn-2 position of the glycerol backbone. Next, magnesium-dependent phosphatidate phosphatase catalyzes the conversion of phosphatidic acid into diacylglycerol. Last, the enzyme diacylglycerol O-acyltransferase synthesizes triacylglycerol from diacylglycerol and a fatty acyl-CoA.

Proteins:
Diacylglycerol O-acyltransferase 1 (Dgat1, Q9Z2A7); Glycerol-3-phosphate acyltransferase 1, mitochondrial (Gpam, Q61586); Phosphatidate phosphatase LPIN1 (Lpin1, Q91ZP3); 1-acyl-sn-glycerol-3-phosphate acyltransferase beta (Agpat2, Q8K3K7); Glycerol-3-phosphate dehydrogenase [NAD(+)], cytoplasmic (Gpd1, P13707)

Metabolites:
Anteisopentacosanoyl-CoA; Coenzyme A; DG(a-25:0/i-20:0/0:0); Dihydroxyacetone phosphate; Glycerol 3-phosphate; Hydrogen Ion; Isoeicosanoyl-CoA; Isotetracosanoyl-CoA; LPA(a-25:0/0:0); NAD; NADH; PA(a-25:0/i-20:0); Phosphate; TG(a-25:0/i-20:0/i-24:0); Water

Reactions and transport:
1. NADH + Dihydroxyacetone phosphate + Hydrogen Ion => NAD + Glycerol 3-phosphate; catalyst: Glycerol-3-phosphate dehydrogenase [NAD(+)], cytoplasmic (Gpd1)
2. Anteisopentacosanoyl-CoA + Glycerol 3-phosphate => Coenzyme A + LPA(a-25:0/0:0); catalyst: Glycerol-3-phosphate acyltransferase 1, mitochondrial (Gpam)
3. Transport: LPA(a-25:0/0:0) [Mitochondrial Outer Membrane] => LPA(a-25:0/0:0) [Endoplasmic Reticulum Membrane]
4. LPA(a-25:0/0:0) + Isoeicosanoyl-CoA => Coenzyme A + PA(a-25:0/i-20:0); catalyst: 1-acyl-sn-glycerol-3-phosphate acyltransferase beta (Agpat2)
5. PA(a-25:0/i-20:0) + Water => DG(a-25:0/i-20:0/0:0) + Phosphate; catalyst: Phosphatidate phosphatase LPIN1 (Lpin1)
6. Isotetracosanoyl-CoA + DG(a-25:0/i-20:0/0:0) => Coenzyme A + TG(a-25:0/i-20:0/i-24:0); catalyst: Diacylglycerol O-acyltransferase 1 (Dgat1)

Linked pathways:
Glycolysis via Dihydroxyacetone phosphate